One subsystem of Staphylococcus aureus subsp. aureus JH1 SEED model (ModelSEED/ProjectNotebooks), a genome-scale metabolic model of Staphylococcus aureus subsp. aureus JH1: 9 reactions and 8 genes.

reaction | equation | compartment | EC | gene rule | PMID
Chorismate pyruvate-lyase (amino-accepting) | L-Glutamine + Chorismate -> Pyruvate + L-Glutamate + H+ + Anthranilate | cytosol | 4.1.3.27 | peg.1289 and peg.1289 and peg.1290 | -
N-(5-Phospho-D-ribosyl)anthranilate:pyrophosphate | Anthranilate + PRPP -> PPi + N-5-phosphoribosyl-anthranilate | cytosol | 2.4.2.18 | peg.1288 | -
N-(5-Phospho-beta-D-ribosyl)anthranilate ketol-isomerase | N-5-phosphoribosyl-anthranilate <-> 1-(2-carboxyphenylamino)-1-deoxyribulose 5-phosphate | cytosol | 5.3.1.24 | peg.1286 | -
1-(2-Carboxyphenylamino)-1-deoxy-D-ribulose-5-phosphate | H+ + 1-(2-carboxyphenylamino)-1-deoxyribulose 5-phosphate -> H2O + CO2 + Indoleglycerol phosphate | cytosol | 4.1.1.48 | peg.1287 | -
(1S,2R)-1-C-(indol-3-yl)glycerol 3-phosphate | Indoleglycerol phosphate <-> Glyceraldehyde3-phosphate + indol | cytosol | 4.1.2.8 | peg.1284 and peg.1284 and peg.1285 | -
L-Serine hydro-lyase (adding indoleglycerol-phosphate) | L-Serine + Indoleglycerol phosphate <-> H2O + L-Tryptophan + Glyceraldehyde3-phosphate | cytosol | 4.2.1.20 | peg.1284 and peg.1284 and peg.1285 | -
L-Serine hydro-lyase (adding indoleglycerol-phosphate) | L-Serine + indol <-> H2O + L-Tryptophan | cytosol | 4.2.1.20 | peg.1284 and peg.1284 and peg.1285 | -
N-(5'-Phospho-D-ribosylformimino)-5-amino-1- | phosphoribosylformiminoaicar-phosphate <-> phosphoribulosylformimino-AICAR-phosphate | cytosol | 5.3.1.16 | peg.1177 | -
Chorismate pyruvate-lyase (amino-accepting) | NH3 + Chorismate -> H2O + Pyruvate + H+ + Anthranilate | cytosol | 4.1.3.27 | peg.1289 and peg.1289 and peg.1290 | -

Subsystem: Tryptophan synthesis